AGORA 1.03 Streptococcus lutetiensis 033: genome-scale metabolic model of Streptococcus lutetiensis 033
AGORA reconstructs the metabolism of human gut microbes semi-automatically (Magnusdottir et al. 2017, PMID 27893703).

The model has 1180 reactions, 1019 metabolites and 586 genes. Metabolites by compartment: cytosol 878, extracellular space 141.

Subsystems (reactions, genes):
- Transport, extracellular: 155, 98
- Exchange/demand reaction: 152, 116
- Glycerophospholipid metabolism: 130, 14
- Fatty acid synthesis: 106, 5
- Cell wall biosynthesis: 59, 24
- Nucleotide interconversion: 58, 28
- Glycolysis/gluconeogenesis: 31, 34
- Folate metabolism: 26, 17
- Methionine and cysteine metabolism: 24, 19
- Pyrimidine synthesis: 24, 17
- Valine, leucine, and isoleucine metabolism: 21, 10
- Arginine and proline metabolism: 20, 21
- Peptide metabolism: 18, 2
- NAD metabolism: 18, 12
- Starch and sucrose metabolism: 16, 7
- Histidine metabolism: 15, 15
- Pyruvate metabolism: 13, 14
- Glycine, serine, alanine, and threonine metabolism: 13, 14
- Aminosugar metabolism: 12, 13
- Citric acid cycle: 12, 10
- Vitamin B2 metabolism: 12, 10
- CoA synthesis: 11, 9
- Purine synthesis: 11, 10
- Phenylalanine metabolism: 11, 12
- Pyrimidine catabolism: 11, 6
- Pentose phosphate pathway: 11, 16
- Purine catabolism: 10, 7
- Galactose metabolism: 10, 12
- Lysine metabolism: 9, 6
- Vitamin B6 metabolism: 9, 9
- Tryptophan metabolism: 8, 6
- Alanine and aspartate metabolism: 8, 13
- Fructose and mannose metabolism: 8, 8
- Propanoate metabolism: 7, 8
- Vitamin B12 metabolism: 7, 1
- Terpenoid backbone biosynthesis: 7, 2
- Tyrosine metabolism: 6, 12
- Urea cycle: 6, 5
- Butanoate metabolism: 6, 7
- Ubiquinone and other terpenoid-quinone biosynthesis: 6, 1
- Squalene and cholesterol synthesis: 6, 7
- Thiamine metabolism: 6, 6
- Pentose and glucuronate interconversions: 5, 5
- Plant polysaccharide degradation: 5, 1
- Nucleotide salvage pathway: 4, 4
- Glutathione metabolism: 4, 4
- Glutamate metabolism: 4, 5
- Unassigned: 4, 4
- Tetrahydrobiopterin metabolism: 3, 3
- Glyoxylate and dicarboxylate metabolism: 3, 4
- Lipopolysaccharide biosynthesis: 3, 3
- Miscellaneous: 3, 2
- Inositol phosphate metabolism: 3, 1
- Benzoate degradation: 2, 3
- Fatty acid oxidation: 2, 3
- Reactions with no subsystem: 2, 8
- Biotin metabolism: 2, 3
- Cholesterol metabolism: 2, 1
- Nucleotide sugar metabolism: 2, 4
- ROS detoxification: 2, 2
- Sulfur metabolism: 2, 4
- beta-Alanine metabolism: 1, 1
- Aminobenzoate degradation: 1, 1
- Ascorbate and aldarate metabolism: 1, 3
- tRNA Charging: 1, 1
- Biosynthesis of siderophore group nonribosomal peptides: 1, 1
- O-Glycan degradation: 1, 2
- Nitrogen metabolism: 1, 1
- Oxidative phosphorylation: 1, 1
- Vitamin A metabolism: 1, 1
- Lipoate metabolism: 1, 1
- Carbon fixation in photosynthetic organisms: 1, 1
- Selenoamino acid metabolism: 1, 1
- CoA catabolism: 1, 1
- Bile acid synthesis: 1, 1

Biomass reaction biomass099: 0.0079397 10-Formyltetrahydrofolate + 0.0079397 2-Demethylmenaquinone 8 + 0.0079397 5-Methyltetrahydrofolate + 0.0079397 acyl carrier protein + 0.0018061 Peptidoglycan polymer (n subunits) + 0.0079397 Adenosylcobalamin + 0.0018061 Anteisoheptadecanoyllipoteichoic acid (n=24), linked, unsubstituted + 0.0018061 Anteisoheptadecanoyllipoteichoic acid (n=24), linked, N-acetyl-D-glucosamine + 0.0018061 Anteisoheptadecanoyllipoteichoic acid (n=24), linked, D-alanine substituted + 0.0018061 Anteisoheptadecanoyllipoteichoic acid (n=24), linked, glucose substituted + 0.26756 L-alanine + 0.0079397 S-Adenosyl-L-methionine + 0.1934 L-argininium(1+) + 0.14833 L-asparagine + 0.14833 L-aspartate(1-) + 41.2914 ATP + 0.0079397 calcium(2+) + 0.0079397 Chloride + 0.0085871 cardiolipin (tetraoctadecanoyl, n-C18:0) + 0.0085871 cardiolipin (14-methyl-hexadecanoyl, anteiso-C17) + 0.0085871 cardiolipin (15-methyl-hexadecanoyl, iso-C17) + 0.0079397 Coenzyme A + 0.0079397 Co2+ + 0.026124 CTP + 0.0079397 Cu2+ + 0.056954 L-cysteine + 0.016749 dATP + 0.010128 dCTP + 0.010128 dGTP + DNA replication + 0.016749 dTTP + 0.0079397 Flavin adenine dinucleotide oxidized + 0.0079397 Fe2+ + 0.0079397 Fe3+ + 0.26101 L-glutamine + 0.26101 L-glutamate(1-) + 0.40933 Glycine + 0.0018061 glycerol teichoic acid (n=45), linked, unsubstituted + 0.0018061 glycerol teichoic acid (n=45), linked, D-ala substituted + 0.0018061 glycerol teichoic acid (n=45), linked, glucose substituted + 0.0079397 Reduced glutathione + 0.042403 GTP + 41.257 proton + 0.081948 L-histidine + 0.0018061 Isoheptadecanoyllipoteichoic acid (n=24), linked, unsubstituted + 0.0018061 Isoheptadecanoyllipoteichoic acid (n=24), linked, N-acetyl-D-glucosamine + 0.0018061 Isoheptadecanoyllipoteichoic acid (n=24), linked, D-alanine substituted + 0.0018061 Isoheptadecanoyllipoteichoic acid (n=24), linked, glucose substituted + 0.27043 L-isoleucine + 0.0079397 potassium + 0.34746 L-leucine + 0.3237 L-lysinium(1+) + 0.1135 L-methionine + 0.0079397 magnesium + 0.0079397 Mn2+ + 0.0079397 Menaquinone 8 + 0.0079397 Nicotinamide adenine dinucleotide + 0.0079397 Nicotinamide adenine dinucleotide phosphate + 0.0085871 phosphatidylethanolamine (dioctadecanoyl, n-C18:0) + 0.0085871 Phosphatidylethanolamine (14-methyl-hexadecanoyl, anteiso-C17) + 0.0085871 Phosphatidylethanolamine (15-methyl-hexadecanoyl, iso-C17) + 0.0085871 Phosphatidylglycerol (dioctadecanoyl, n-C18:0) + 0.0085871 Phosphatidylglycerol (14-methyl-hexadecanoyl, anteiso-C17) + 0.0085871 Phosphatidylglycerol (15-methyl-hexadecanoyl, iso-C17) + 0.17619 L-phenylalanine + 0.0079397 Protoheme + 0.16103 L-proline + Protein biosynthesis + 0.0079397 Putrescine + 0.0079397 Pyridoxal 5-phosphate + 0.0079397 Ubiquinone-8 + 0.0079397 Riboflavin + RNA transcription + 0.21675 L-serine + 0.0079397 Siroheme + 0.0079397 sulfate + 0.0079397 Spermidine + 0.0018061 Stearoyllipoteichoic acid (n=24), linked, unsubstituted + 0.0018061 Stearoyllipoteichoic acid (n=24), linked, N-acetyl-D-glucosamine + 0.0018061 Stearoyllipoteichoic acid (n=24), linked, D-alanine substituted + 0.0018061 Stearoyllipoteichoic acid (n=24), linked, glucose substituted + 0.0018061 minor teichoic acid (acetylgalactosamine glucose phosphate, n=30) + 0.0079397 5,6,7,8-Tetrahydrofolate + 0.0079397 Thiamine diphosphate + 0.18684 L-threonine + 0.054496 L-tryptophan + 0.11104 L-tyrosine + 0.0018061 Undecaprenyl diphosphate + 0.028225 UTP + 0.30772 L-valine + 0.0079397 Zinc => 0.0072242 Peptidoglycan polymer (n-1 subunits) + 41.257 ADP + 0.0079397 apoprotein + Produced biomass + 0.0079397 Cobinamide + 0.0079397 5,6-Dimethylbenzimidazole + 45.354 Water + 41.2491 hydrogenphosphate + 0.1849 Diphosphate